HOP_62_Zielinski_2017_core (PhysiCelldFBA/dfba_sbml_models): Purine and Pyrimidine Biosynthesis
Organism: Homo sapiens
14 reactions and 12 genes.
The model file names no subsystems; reactions are grouped by the subsystem or pathway that their identifiers have in BiGG, VMH, KEGG or MetaCyc, so a group may be only a fragment of its pathway.

1. adenylosuccinate synthase (ADSS), EC 6.3.4.4
   L-Aspartate + GTP + IMP → N6-(1,2-Dicarboxyethyl)-AMP + GDP + 2 H+ + Phosphate  (cytosol)
   Genes: ADSS2 or ADSS1 or ADSS1

2. phosphoribosylaminoimidazolecarboxamide formyltransferase (AICART), EC 2.1.2.3
   10-Formyltetrahydrofolate + 5-Amino-1-(5-Phospho-D-ribosyl)imidazole-4-carboxamide ⇌ 5-Formamido-1-(5-phospho-D-ribosyl)imidazole-4-carboxamide + 5,6,7,8-Tetrahydrofolate  (cytosol)
   Genes: ATIC

3. IMP cyclohydrolase (IMPC), EC 2.1.2.3, 3.5.4.10
   H2O + IMP ⇌ 5-Formamido-1-(5-phospho-D-ribosyl)imidazole-4-carboxamide  (cytosol)
   Genes: ATIC

4. phosphoribosylglycinamide formyltransferase (GARFT), EC 2.1.2.2
   10-Formyltetrahydrofolate + N1-(5-Phospho-D-ribosyl)glycinamide ⇌ N2-Formyl-N1-(5-phospho-D-ribosyl)glycinamide + H+ + 5,6,7,8-Tetrahydrofolate  (cytosol)
   Genes: GART or GART

5. phosphoribosylformylglycinamidine synthase (PRFGS), EC 6.3.5.3
   ATP + N2-Formyl-N1-(5-phospho-D-ribosyl)glycinamide + L-Glutamine + H2O → ADP + 2-(Formamido)-N1-(5-phospho-D-ribosyl)acetamidine + L-Glutamate + H+ + Phosphate  (cytosol)
   Genes: PFAS

6. phosphoribosylaminoimidazole synthase (PRAIS), EC 6.3.3.1
   ATP + 2-(Formamido)-N1-(5-phospho-D-ribosyl)acetamidine → ADP + 5-amino-1-(5-phospho-D-ribosyl)imidazole + 2 H+ + Phosphate  (cytosol)
   Genes: GART or GART

7. CTP synthase (glutamine) (CTPS2), EC 6.3.4.2
   ATP + L-Glutamine + H2O + UTP → ADP + CTP + L-Glutamate + 2 H+ + Phosphate  (cytosol)
   Genes: CTPS2 or CTPS2

8. dihydroorotase (DHORTS), EC 3.5.2.3
   (S)-Dihydroorotate + H2O ⇌ N-Carbamoyl-L-aspartate + H+  (cytosol)
   Genes: CAD

9. IMP dehydrogenase (IMPD), EC 1.1.1.205
   H2O + IMP + NAD+ → H+ + NADH + Xanthosine 5'-phosphate  (cytosol)
   Genes: IMPDH1 or IMPDH1 or IMPDH2

10. GMP synthase (GMPS2), EC 6.3.5.2
   ATP + L-Glutamine + H2O + Xanthosine 5'-phosphate → AMP + L-Glutamate + GMP + 2 H+ + Diphosphate  (cytosol)
   Genes: GMPS

11. orotidine-5'-phosphate decarboxylase (OMPDC), EC 4.1.1.23
   H+ + Orotidine 5'-phosphate → CO2 + UMP  (cytosol)
   Genes: UMPS

12. orotate phosphoribosyltransferase (ORPT), EC 2.4.2.10
   Orotidine 5'-phosphate + Diphosphate ⇌ Orotate + 5-Phospho-alpha-D-ribose 1-diphosphate  (cytosol)
   Genes: UMPS

13. glutamine phosphoribosyldiphosphate amidotransferase (GLUPRT), EC 2.4.2.14
   L-Glutamine + H2O + 5-Phospho-alpha-D-ribose 1-diphosphate → L-Glutamate + Diphosphate + 5-Phospho-beta-D-ribosylamine  (cytosol)
   Genes: PPAT

14. phosphoribosylglycinamide synthase (PRAGSr), EC 6.3.4.13
   ATP + Glycine + 5-Phospho-beta-D-ribosylamine ⇌ ADP + N1-(5-Phospho-D-ribosyl)glycinamide + H+ + Phosphate  (cytosol)
   Genes: GART or GART

Genes: ADSS2, ADSS1, ATIC, CTPS2, CAD, GART, PPAT, GMPS, IMPDH1, IMPDH2, UMPS, PFAS